AGORA2 Staphylococcus epidermidis 12142587: Inositol phosphate metabolism
Organism: Staphylococcus epidermidis 12142587
6 reactions and 5 genes.

- ATP + myo-inositol 1,3,4,6-tetrakisphosphate(8-) → ADP + H+ + myo-inositol 1,3,4,5,6-pentakisphosphate(10-) in the cytosol. ATP:1D-Myo-Inositol-1, 3, 4, 6-Tetrakisphosphate 5-Phosphotransferase (EC 2.7.1.140), encoded by C775_RS0109790 or WP_002474084.1.
- H2O + myo-inositol hexakisphosphate(12-) ⇌ myo-inositol 1,3,4,5,6-pentakisphosphate(10-) + phosphate in the cytosol. myo-Inositol-hexakisphosphate 6-phosphohydrolase, encoded by C775_RS0104355.
- H2O + 1D-myo-inositol 1-phosphate(2-) → myo-inositol + phosphate in the cytosol. Myo-Inositol 1-Phosphatase (EC 3.1.3.25), encoded by C775_RS0107350.
- H2O + 1D-myo-inositol 3-phosphate(2-) → myo-inositol + phosphate in the cytosol. Myo-Inositol 3-Phosphatase (EC 3.1.3.25), encoded by C775_RS0107350.
- H2O + 1D-myo-inositol 4-phosphate(2-) → myo-inositol + phosphate in the cytosol. Myo-Inositol 4-Phosphatase (EC 3.1.3.25), encoded by C775_RS0107350.
- ATP + 1-phosphatidyl-1D-myo-inositol 4-phosphate(3-) ⇌ ADP + H+ + phosphatidylinositol 4,5-bisphosphate in the cytosol. ATP:1-phosphatidyl-1D-myo-inositol-4-phosphate 5-phosphotransferase, encoded by WP_002497929.1.